# Biosynthesis of secondary metabolites - Chryseobacterium chendengshani
KEGG pathway cchn01110
Organism: Chryseobacterium chendengshani (Prokaryotes > Bacteria > Bacteroidota > Chryseobacterium)
Projected from a reference pathway through KEGG orthologs, so not all of it need apply to this organism.
Only part of this genome's gene assignments is listed here.
Class: Pathway map

## Reactions
- (R)-Mevalonate <=> (R)-5-Phosphomevalonate. ATP + (R)-Mevalonate <=> ADP + (R)-5-Phosphomevalonate (R02245, EC 2.7.1.36). Catalysed by mevalonate kinase: K0U91_13835.
- L-Glutamate <=> L-Glutamyl-tRNA(Glu). tRNA(Glu) + L-Glutamate + ATP <=> L-Glutamyl-tRNA(Glu) + Diphosphate + AMP (R05578, EC 6.1.1.17). Catalysed by glutamyl-tRNA synthetase: gltX (K0U91_08370).
- L-Glutamyl-tRNA(Glu) <=> (S)-4-Amino-5-oxopentanoate. L-Glutamyl-tRNA(Glu) + NADPH + H+ <=> (S)-4-Amino-5-oxopentanoate + tRNA(Glu) + NADP+ (R04109, EC 1.2.1.70). Catalysed by glutamyl-tRNA reductase: hemA (K0U91_05705).
- Glycine <=> Ammonia. Glycine + Tetrahydrofolate + NAD+ <=> 5,10-Methylenetetrahydrofolate + Ammonia + CO2 + NADH + H+ (R01221, EC 1.4.1.27). Catalysed by dihydrolipoyl dehydrogenase: lpdA (K0U91_11855), lpdA (K0U91_13395); glycine cleavage system T protein (aminomethyltransferase): gcvT (K0U91_00075).
- GTP <=> 2,5-Diamino-6-(5-phospho-D-ribosylamino)pyrimidin-4(3H)-one. GTP + 4 H2O <=> Formate + 2,5-Diamino-6-(5-phospho-D-ribosylamino)pyrimidin-4(3H)-one + 2 Orthophosphate (R00425, EC 3.5.4.25). Catalysed by 3,4-dihydroxy 2-butanone 4-phosphate synthase / GTP cyclohydrolase II: ribB (K0U91_09655).
- D-Ribulose 5-phosphate <=> L-3,4-Dihydroxybutan-2-one 4-phosphate. D-Ribulose 5-phosphate <=> L-3,4-Dihydroxybutan-2-one 4-phosphate + Formate (R07281, EC 4.1.99.12). Catalysed by 3,4-dihydroxy 2-butanone 4-phosphate synthase / GTP cyclohydrolase II: ribB.
- 3,4-Dihydroxy-L-phenylalanine <=> 4,5-seco-Dopa. 3,4-Dihydroxy-L-phenylalanine + Oxygen <=> 4,5-seco-Dopa (R08836, EC 1.13.11.-). Catalysed by 4,5-DOPA dioxygenase extradiol: ygiD (K0U91_03715).
- L-Methionine <=> S-Adenosyl-L-methionine. Orthophosphate + Diphosphate + S-Adenosyl-L-methionine <=> ATP + L-Methionine + H2O (R00177, EC 2.5.1.6). Catalysed by S-adenosylmethionine synthetase: metK (K0U91_07760).
- (2S,4S)-4-Hydroxy-2,3,4,5-tetrahydrodipicolinate <=> 2,3,4,5-Tetrahydrodipicolinate. 2,3,4,5-Tetrahydrodipicolinate + NAD+ + H2O <=> (2S,4S)-4-Hydroxy-2,3,4,5-tetrahydrodipicolinate + NADH + H+ (R04198, EC 1.17.1.8). Catalysed by 4-hydroxy-tetrahydrodipicolinate reductase: dapB (K0U91_02080).
- (2S,4S)-4-Hydroxy-2,3,4,5-tetrahydrodipicolinate <=> 2,3,4,5-Tetrahydrodipicolinate. 2,3,4,5-Tetrahydrodipicolinate + NADP+ + H2O <=> (2S,4S)-4-Hydroxy-2,3,4,5-tetrahydrodipicolinate + NADPH + H+ (R04199, EC 1.17.1.8). Catalysed by 4-hydroxy-tetrahydrodipicolinate reductase: dapB.
- LL-2,6-Diaminoheptanedioate <=> meso-2,6-Diaminoheptanedioate (R02735, EC 5.1.1.7). Catalysed by diaminopimelate epimerase: dapF (K0U91_15820).
- 2-Dehydro-3-deoxy-D-arabino-heptonate 7-phosphate <=> 3-Dehydroquinate. 2-Dehydro-3-deoxy-D-arabino-heptonate 7-phosphate <=> 3-Dehydroquinate + Orthophosphate (R03083, EC 4.2.3.4). Catalysed by 3-dehydroquinate synthase: aroB (K0U91_14295).
- Acetate <=> Acetyl-CoA. ATP + Acetate + CoA <=> AMP + Diphosphate + Acetyl-CoA (R00235, EC 6.2.1.1). Catalysed by acetyl-CoA synthetase: acs (K0U91_15680).
- Pyruvate <=> Phosphoenolpyruvate. ATP + Pyruvate <=> ADP + Phosphoenolpyruvate (R00200, EC 2.7.1.40). Catalysed by pyruvate kinase: pyk (K0U91_08815).
- Pyruvate <=> Acetyl-CoA. Pyruvate + CoA + NAD+ <=> Acetyl-CoA + CO2 + NADH + H+ (R00209, EC 1.2.1.104). Catalysed by dihydrolipoyl dehydrogenase: lpdA.
- 2-Oxoglutarate <=> Succinyl-CoA. 2-Oxoglutarate + CoA + NAD+ <=> Succinyl-CoA + CO2 + NADH + H+ (R08549, EC 1.2.1.105). Catalysed by dihydrolipoyl dehydrogenase: lpdA.
- 2-Oxoadipate <=> Glutaryl-CoA. 2-Oxoadipate + CoA + NAD+ <=> Glutaryl-CoA + CO2 + NADH + H+ (R01933, EC 1.2.1.-). Catalysed by dihydrolipoyl dehydrogenase: lpdA.
- (S)-Malate <=> Fumarate. (S)-Malate <=> Fumarate + H2O (R01082, EC 4.2.1.2). Catalysed by fumarate hydratase, class II: fumC (K0U91_07380).
- Succinate <=> Succinyl-CoA. ATP + Succinate + CoA <=> ADP + Orthophosphate + Succinyl-CoA (R00405, EC 6.2.1.5). Catalysed by succinyl-CoA synthetase alpha subunit: sucD (K0U91_10490).
- Xanthosine 5'-phosphate <=> Xanthine. Xanthosine 5'-phosphate + Diphosphate <=> Xanthine + 5-Phospho-alpha-D-ribose 1-diphosphate (R02142, EC 2.4.2.8). Catalysed by hypoxanthine phosphoribosyltransferase: hpt (K0U91_02115).
- 2-(Formamido)-N1-(5'-phosphoribosyl)acetamidine <=> Aminoimidazole ribotide. ATP + 2-(Formamido)-N1-(5'-phosphoribosyl)acetamidine <=> ADP + Orthophosphate + Aminoimidazole ribotide (R04208, EC 6.3.3.1). Catalysed by phosphoribosylformylglycinamidine cyclo-ligase: purM (K0U91_15940).
- Enzyme N6-(dihydrolipoyl)lysine + NAD+ <=> Enzyme N6-(lipoyl)lysine + NADH + H+ (R07618, EC 1.8.1.4). Catalysed by dihydrolipoyl dehydrogenase: lpdA.
